One subsystem of 142 (SBRG/bigg_models), a genome-scale metabolic model of an organism or community that the file does not name: 3 reactions and 5 genes.

1. D Galactosamine 6 phosphate isomerase
   N Acetyl D galactosamine 6 phosphate + H2O -> D Galactosamine 6 phosphate + Ammonium  (cytosol)
   Genes: EcolC_0557

2. N Acetyl D Galactosamine 6 phosphate isomerase, EC 3.5.99, 5.3.1.-
   D Galactosamine 6 phosphate + H2O -> Ammonium + D Tagatose 6 phosphate  (cytosol)
   Genes: EcolC_0557

3. D Galactosamine transport via PEPPyr  periplasm
   D Galactosamine [periplasm] + Phosphoenolpyruvate [cytosol] -> Pyruvate [cytosol] + D Galactosamine 6 phosphate [cytosol]
   Genes: EcolC_0564 and EcolC_0560 and EcolC_0559 and EcolC_0558

Genes: EcolC_0557, EcolC_0564, EcolC_0560, EcolC_0559, EcolC_0558

Subsystem: Alternate Carbon source